Pathway: Biosynthesis of secondary metabolites - Balaenoptera acutorostrata scammoni (minke whale) (part 3 of 3)
KEGG pathway bacu01110
Organism: Balaenoptera acutorostrata scammoni (minke whale) (Eukaryotes > Animals > Mammals > Artiodactyla)
Projected from a reference pathway through KEGG orthologs, so not all of it need apply to this organism.

Further reactions
  Glutaryl-CoA <=> Crotonoyl-CoA. Glutaryl-CoA + Electron-transferring flavoprotein <=> Crotonoyl-CoA + Reduced electron-transferring flavoprotein + CO2 (R02488, EC 1.3.8.6). Catalysed by glutaryl-CoA dehydrogenase: GCDH (103005690).
  L-2-Aminoadipate 6-semialdehyde <=> N6-(L-1,3-Dicarboxypropyl)-L-lysine. N6-(L-1,3-Dicarboxypropyl)-L-lysine + NAD+ + H2O <=> L-Glutamate + L-2-Aminoadipate 6-semialdehyde + NADH + H+ (R02313, EC 1.5.1.9). Catalysed by alpha-aminoadipic semialdehyde synthase: AASS (103016134).
  N6-(L-1,3-Dicarboxypropyl)-L-lysine <=> L-Lysine. N6-(L-1,3-Dicarboxypropyl)-L-lysine + NADP+ + H2O <=> L-Lysine + 2-Oxoglutarate + NADPH + H+ (R00716, EC 1.5.1.8). Catalysed by alpha-aminoadipic semialdehyde synthase: AASS.
  L-2-Aminoadipate <=> L-2-Aminoadipate 6-semialdehyde. L-2-Aminoadipate 6-semialdehyde + NAD+ + H2O <=> L-2-Aminoadipate + NADH + H+ (R03102, EC 1.2.1.31). Catalysed by aldehyde dehydrogenase family 7 member A1: 103018812, ALDH7A1.
  L-2-Aminoadipate <=> L-2-Aminoadipate 6-semialdehyde. L-2-Aminoadipate 6-semialdehyde + NADP+ + H2O <=> L-2-Aminoadipate + NADPH + H+ (R03103, EC 1.2.1.31). Catalysed by aldehyde dehydrogenase family 7 member A1: 103018812, ALDH7A1.
  Cephalosporin C <=> (7R)-7-(5-Carboxy-5-oxopentanoyl)aminocephalosporinate. Cephalosporin C + H2O + Oxygen <=> (7R)-7-(5-Carboxy-5-oxopentanoyl)aminocephalosporinate + Ammonia + Hydrogen peroxide (R07400, EC 1.4.3.3). Catalysed by D-amino-acid oxidase: DAO (103017643).
  S-Adenosyl-L-methionine <=> S-Adenosylmethioninamine. S-Adenosyl-L-methionine + H+ <=> S-Adenosylmethioninamine + CO2 (R00178, EC 4.1.1.50). Catalysed by S-adenosylmethionine decarboxylase: 103004002, AMD1 (103008886), 103018069.
  L-Arginine <=> Urea + L-Ornithine. L-Arginine + H2O <=> L-Ornithine + Urea (R00551, EC 3.5.3.1). Catalysed by arginase: ARG1 (103006443), ARG2 (103008271).
  L-Arginine <=> L-Citrulline. 2 L-Arginine + 4 Oxygen + 3 NADPH + 3 H+ <=> 2 Nitric oxide + 2 L-Citrulline + 3 NADP+ + 4 H2O (R00557, EC 1.14.13.39). Catalysed by nitric-oxide synthase, brain: NOS1 (103008209); nitric-oxide synthase, inducible: NOS2 (103003780); nitric-oxide synthase, endothelial: NOS3 (103017861).
  L-Arginine <=> Agmatine. L-Arginine <=> Agmatine + CO2 (R00566, EC 4.1.1.19). Catalysed by arginine decarboxylase: AZIN2 (103008650).
  Propanoyl-CoA <=> (S)-Methylmalonyl-CoA. ATP + Propanoyl-CoA + HCO3- <=> ADP + Orthophosphate + (S)-Methylmalonyl-CoA (R01859, EC 6.4.1.3). Catalysed by propionyl-CoA carboxylase alpha subunit: PCCA (103020960); propionyl-CoA carboxylase beta subunit: PCCB (102998024).
  Isocitrate <=> 2-Oxoglutarate. Isocitrate + NAD+ <=> 2-Oxoglutarate + CO2 + NADH + H+ (R00709, EC 1.1.1.41). Catalysed by isocitrate dehydrogenase (NAD+): IDH3B (102998515), IDH3G (103016817), IDH3A (103018652).
  Isocitrate <=> Oxalosuccinate. Isocitrate + NADP+ <=> Oxalosuccinate + NADPH + H+ (R01899, EC 1.1.1.42). Catalysed by isocitrate dehydrogenase: IDH2 (103003463), IDH1 (103019163).
  Oxalosuccinate <=> 2-Oxoglutarate. Oxalosuccinate <=> 2-Oxoglutarate + CO2 (R00268, EC 1.1.1.42). Catalysed by isocitrate dehydrogenase: IDH2, IDH1.
  (S)-Malate <=> Fumarate. (S)-Malate <=> Fumarate + H2O (R01082, EC 4.2.1.2). Catalysed by fumarate hydratase, class II: FH (103017742).
  D-Glucose 1-phosphate <=> alpha-D-Glucose 6-phosphate (R00959, EC 5.4.2.2). Catalysed by phosphoglucomutase: PGM1 (103004993); phosphoglucomutase / phosphopentomutase: PGM2 (103005357).
  alpha-D-Glucose 6-phosphate <=> beta-D-Glucose 6-phosphate (R02739, EC 5.3.1.9). Catalysed by glucose-6-phosphate isomerase: GPI (102998452).
  beta-D-Glucose 6-phosphate <=> D-Glucono-1,5-lactone 6-phosphate. beta-D-Glucose 6-phosphate + NADP+ <=> D-Glucono-1,5-lactone 6-phosphate + NADPH + H+ (R02736, EC 1.1.1.363, 1.1.1.49). Catalysed by glucose-6-phosphate 1-dehydrogenase: G6PD (103016715); hexose-6-phosphate dehydrogenase: H6PD (103015524).
  D-Glucono-1,5-lactone 6-phosphate <=> 6-Phospho-D-gluconate. D-Glucono-1,5-lactone 6-phosphate + H2O <=> 6-Phospho-D-gluconate (R02035, EC 3.1.1.31). Catalysed by 6-phosphogluconolactonase: PGLS (103015189); hexose-6-phosphate dehydrogenase: H6PD.
  6-Phospho-D-gluconate <=> D-Ribulose 5-phosphate. 6-Phospho-D-gluconate + NADP+ <=> D-Ribulose 5-phosphate + CO2 + NADPH + H+ (R01528, EC 1.1.1.44). Catalysed by 6-phosphogluconate dehydrogenase: PGD (103009369).
  6-Phospho-D-gluconate <=> D-Ribulose 5-phosphate. 6-Phospho-D-gluconate + NAD+ <=> D-Ribulose 5-phosphate + CO2 + NADH + H+ (R10221, EC 1.1.1.343). Catalysed by 6-phosphogluconate dehydrogenase: PGD.
  beta-D-Glucose 6-phosphate <=> D-Glucono-1,5-lactone 6-phosphate. beta-D-Glucose 6-phosphate + NAD+ <=> D-Glucono-1,5-lactone 6-phosphate + NADH + H+ (R10907, EC 1.1.1.363). Catalysed by glucose-6-phosphate 1-dehydrogenase: G6PD.
  alpha-D-Glucose 6-phosphate <=> beta-D-Fructose 6-phosphate (R02740, EC 5.3.1.9). Catalysed by glucose-6-phosphate isomerase: GPI.
  alpha-D-Glucose 6-phosphate <=> D-Fructose 6-phosphate (R13199, EC 5.3.1.9). Catalysed by glucose-6-phosphate isomerase: GPI.
  D-Glucose 1-phosphate <=> D-Glucose 6-phosphate (R08639, EC 5.4.2.2). Catalysed by phosphoglucomutase: PGM1.
  D-Glucose 6-phosphate <=> D-Glucose. ATP + D-Glucose <=> ADP + D-Glucose 6-phosphate (R00299, EC 2.7.1.1, 2.7.1.2). Catalysed by hexokinase: HK1 (103000123), HKDC1 (103000583), HK2 (103005558), HK3 (103011120); glucokinase: GCK (103004735).
  D-Glucono-1,5-lactone <=> D-Gluconic acid. D-Glucono-1,5-lactone + H2O <=> D-Gluconic acid (R01519, EC 3.1.1.17). Catalysed by gluconolactonase: RGN (103001487).
  D-Gluconic acid <=> 6-Phospho-D-gluconate. ATP + D-Gluconic acid <=> ADP + 6-Phospho-D-gluconate (R01737, EC 2.7.1.12). Catalysed by gluconokinase: IDNK (103014913).
  D-Glucose 6-phosphate <=> D-Glucose. D-Glucose 6-phosphate + H2O <=> D-Glucose + Orthophosphate (R00303, EC 3.1.3.9). Catalysed by glucose-6-phosphatase: G6PC1 (103002194), G6PC2 (103002931), G6PC3 (103004981), 103010774.
  D-Glucose 6-phosphate <=> D-Fructose 6-phosphate (R00771, EC 5.3.1.9). Catalysed by glucose-6-phosphate isomerase: GPI.
  D-Glucose 6-phosphate <=> 1D-myo-Inositol 3-phosphate (R07324, EC 5.5.1.4). Catalysed by myo-inositol-1-phosphate synthase: ISYNA1 (103006367).
  1D-myo-Inositol 3-phosphate <=> myo-Inositol. 1D-myo-Inositol 3-phosphate + H2O <=> myo-Inositol + Orthophosphate (R01187, EC 3.1.3.25). Catalysed by myo-inositol-1(or 4)-monophosphatase: IMPA1 (103005465), IMPA2 (103014177).
  Starch <=> D-Glucose 1-phosphate. Starch + Orthophosphate <=> Amylose + D-Glucose 1-phosphate (R02111, EC 2.4.1.1). Catalysed by glycogen phosphorylase: PYGM (102999794), PYGL (103001361), PYGB (103017056); glycogen debranching enzyme: AGL (103004932).
  Starch <=> Maltose + Dextrin. Starch <=> Dextrin + Maltose (R02112, EC 3.2.1.1). Catalysed by alpha-amylase: AMY2A (103020647).
  Maltodextrin <=> Maltose. Maltodextrin + H2O <=> Maltose (R11262, EC 3.2.1.1). Catalysed by alpha-amylase: AMY2A.
  Succinate <=> Succinyl-CoA. GTP + Succinate + CoA <=> GDP + Orthophosphate + Succinyl-CoA (R00432, EC 6.2.1.4). Catalysed by succinyl-CoA synthetase alpha subunit: SUCLG1 (103011615); succinyl-CoA synthetase beta subunit: SUCLA2 (103012428), SUCLG2 (103017791).
  Succinate <=> Succinyl-CoA. ITP + Succinate + CoA <=> IDP + Orthophosphate + Succinyl-CoA (R00727, EC 6.2.1.4). Catalysed by succinyl-CoA synthetase alpha subunit: SUCLG1; succinyl-CoA synthetase beta subunit: SUCLA2, SUCLG2.
  Succinate <=> Fumarate. Quinone + Succinate <=> Hydroquinone + Fumarate (R02164, EC 1.3.5.1). Catalysed by succinate dehydrogenase (ubiquinone) flavoprotein subunit: SDHA (103005047); succinate dehydrogenase (ubiquinone) iron-sulfur subunit: SDHB (103013798); succinate dehydrogenase (ubiquinone) cytochrome b560 subunit: SDHC (103010344); succinate dehydrogenase (ubiquinone) membrane anchor subunit: SDHD (103014249).
  L-Threonine <=> 2-Oxobutanoate. L-Threonine <=> 2-Oxobutanoate + Ammonia (R00996, EC 4.3.1.19). Catalysed by L-serine/L-threonine ammonia-lyase: SDSL, SDS.
  Fe-coproporphyrin III <=> Coproporphyrin III. Fe-coproporphyrin III + 2 H+ <=> Coproporphyrin III + Fe2+ (R11329, EC 4.99.1.9). Catalysed by protoporphyrin/coproporphyrin ferrochelatase: FECH.
  Aminofructose 6-phosphate <=> Iminoerythrose 4-phosphate. Aminofructose 6-phosphate + D-Ribose 5-phosphate <=> Iminoerythrose 4-phosphate + Sedoheptulose 7-phosphate (R06590, EC 2.2.1.1). Catalysed by transketolase: TKT, TKTL2, TKTL1.
  Cadaverine <=> 5-Aminopentanal. Cadaverine + H2O + Oxygen <=> 5-Aminopentanal + Ammonia + Hydrogen peroxide (R06740, EC 1.4.3.21). Catalysed by primary-amine oxidase: 103000918, LOC103001659, LOC103001918, 103011530, AOC2.
  AMP <=> ADP. ADP + H2O <=> AMP + Orthophosphate (R00122, EC 3.6.1.5). Catalysed by apyrase: ENTPD8, ENTPD1, ENTPD3.
  AMP <=> ADP. ATP + AMP <=> 2 ADP (R00127, EC 2.7.4.3). Catalysed by adenylate kinase: AK4 (103003133), AK1 (103006652), AK2 (103007878), AK5 (103011023), AK8 (103011319), AK7 (103012594); adenylate kinase: AK6 (103004393); adenylate/nucleoside-diphosphate kinase: AK9.
  AMP <=> IMP. AMP + H2O <=> IMP + Ammonia (R00181, EC 3.5.4.6). Catalysed by AMP deaminase: AMPD1 (103004634), AMPD3 (103005329), AMPD2 (103007609).
  IMP <=> 1-(5'-Phosphoribosyl)-5-formamido-4-imidazolecarboxamide. IMP + H2O <=> 1-(5'-Phosphoribosyl)-5-formamido-4-imidazolecarboxamide (R01127, EC 3.5.4.10). Catalysed by phosphoribosylaminoimidazolecarboxamide formyltransferase / IMP cyclohydrolase: ATIC (103007798).
  IMP <=> Xanthosine 5'-phosphate. IMP + NAD+ + H2O <=> Xanthosine 5'-phosphate + NADH + H+ (R01130, EC 1.1.1.205). Catalysed by IMP dehydrogenase: IMPDH2 (103002959), IMPDH1 (103007759).
  Xanthosine 5'-phosphate <=> Xanthine. Xanthosine 5'-phosphate + Diphosphate <=> Xanthine + 5-Phospho-alpha-D-ribose 1-diphosphate (R02142, EC 2.4.2.8). Catalysed by hypoxanthine phosphoribosyltransferase: HPRT1 (102998133), LOC102999243 (102999243), LOC103018348 (103018348).
  Xanthosine 5'-phosphate <=> Xanthosine. Xanthosine 5'-phosphate + H2O <=> Xanthosine + Orthophosphate (R02719, EC 3.1.3.5). Catalysed by 5'-nucleotidase: NT5C (103005468), NT5C2 (103005864), NT5M (103013137), NT5C1B (103015036), NT5C1A (103015782); 5'-nucleotidase: NT5E (103003287).
  Xanthosine <=> Xanthine. Xanthosine + Orthophosphate <=> Xanthine + alpha-D-Ribose 1-phosphate (R02297, EC 2.4.2.1). Catalysed by purine-nucleoside phosphorylase: PNP (103013357).
  AMP <=> ADP. Nucleoside triphosphate + AMP <=> NDP + ADP (R00333, EC 2.7.4.10). Catalysed by nucleoside-triphosphate--adenylate kinase: 103013601, AK3 (103018485).
  L-Asparagine <=> L-Aspartate. L-Asparagine + H2O <=> L-Aspartate + Ammonia (R00485, EC 3.5.1.1). Catalysed by L-asparaginase / beta-aspartyl-peptidase: ASRGL1 (103005797).
  Sulfate <=> Adenylyl sulfate. ATP + Sulfate <=> Diphosphate + Adenylyl sulfate (R00529, EC 2.7.7.4). Catalysed by 3'-phosphoadenosine 5'-phosphosulfate synthase: PAPSS2 (102999911), PAPSS1 (103019541).
  L-Asparagine <=> L-Aspartate. ATP + L-Aspartate + L-Glutamine + H2O <=> AMP + Diphosphate + L-Asparagine + L-Glutamate (R00578, EC 6.3.5.4). Catalysed by asparagine synthase (glutamine-hydrolysing): ASNS (103001850).
  N-Acetylornithine <=> L-Ornithine. N-Acetylornithine + H2O <=> Acetate + L-Ornithine (R00669, EC 3.5.1.14). Catalysed by aminoacylase: ACY1 (103005903).
  (S)-Lactate <=> Pyruvate. (S)-Lactate + NAD+ <=> Pyruvate + NADH + H+ (R00703, EC 1.1.1.27). Catalysed by L-lactate dehydrogenase: 102998067, LDHAL6A (103006265), 103006573, LDHB (103008045), LDHAL6B (103015334), LDHC (103018917), LDHA (103019556).
  Ethanol <=> Acetaldehyde. Ethanol + NADP+ <=> Acetaldehyde + NADPH + H+ (R00746, EC 1.1.1.2). Catalysed by alcohol dehydrogenase (NADP+): AKR1A1 (103012987).
  Ethanol <=> Acetaldehyde. Ethanol + NAD+ <=> Acetaldehyde + NADH + H+ (R00754, EC 1.1.1.1). Catalysed by S-(hydroxymethyl)glutathione dehydrogenase / alcohol dehydrogenase: ADH5 (102999923); alcohol dehydrogenase 1/7: 103012330.
  5-Phosphoribosylamine <=> 5-Phospho-alpha-D-ribose 1-diphosphate. 5-Phosphoribosylamine + Diphosphate + L-Glutamate <=> L-Glutamine + 5-Phospho-alpha-D-ribose 1-diphosphate + H2O (R01072, EC 2.4.2.14). Catalysed by amidophosphoribosyltransferase: PPAT (103008663).
  L-Leucine <=> 4-Methyl-2-oxopentanoate. L-Leucine + 2-Oxoglutarate <=> 4-Methyl-2-oxopentanoate + L-Glutamate (R01090, EC 2.6.1.42). Catalysed by branched-chain amino acid aminotransferase: BCAT1, BCAT2.
  Butanoyl-CoA <=> Crotonoyl-CoA. Butanoyl-CoA + FAD <=> FADH2 + Crotonoyl-CoA (R01175, EC 1.3.3.6, 1.3.8.1, 1.3.8.7). Catalysed by acyl-CoA oxidase: ACOX1, ACOX3; butyryl-CoA dehydrogenase: ACADS (103010876); acyl-CoA dehydrogenase: ACADM (103019579); short-chain 2-methylacyl-CoA dehydrogenase: ACADSB (102999342).
  alpha-D-Glucose <=> beta-D-Glucose (R01602, EC 5.1.3.3). Catalysed by aldose 1-epimerase: GALM (103002498).
  beta-D-Glucose <=> beta-D-Glucose 6-phosphate. ATP + beta-D-Glucose <=> ADP + beta-D-Glucose 6-phosphate (R01600, EC 2.7.1.1, 2.7.1.2). Catalysed by hexokinase: HK1, HKDC1, HK2, HK3; glucokinase: GCK.
  beta-D-Glucose <=> beta-D-Glucose 6-phosphate. beta-D-Glucose + ADP <=> beta-D-Glucose 6-phosphate + AMP (R09086, EC 2.7.1.147). Catalysed by ADP-dependent glucokinase: ADPGK (103021058).
  alpha-D-Glucose <=> alpha-D-Glucose 6-phosphate. ATP + alpha-D-Glucose <=> ADP + alpha-D-Glucose 6-phosphate (R01786, EC 2.7.1.1, 2.7.1.2). Catalysed by hexokinase: HK1, HKDC1, HK2, HK3; glucokinase: GCK.
  (S)-3-Hydroxybutanoyl-CoA <=> Acetoacetyl-CoA. (S)-3-Hydroxybutanoyl-CoA + NAD+ <=> Acetoacetyl-CoA + NADH + H+ (R01975, EC 1.1.1.35). Catalysed by 3-hydroxyacyl-CoA dehydrogenase: HADH (103020566); enoyl-CoA hydratase / 3-hydroxyacyl-CoA dehydrogenase / 3,2-trans-enoyl-CoA isomerase: EHHADH (102997304).
  2-Hexaprenyl-3-methyl-5-hydroxy-6-methoxy-1,4-benzoquinone <=> Ubiquinone-6. 2-Hexaprenyl-3-methyl-5-hydroxy-6-methoxy-1,4-benzoquinone + S-Adenosyl-L-methionine <=> Ubiquinone-6 + S-Adenosyl-L-homocysteine (R02175, EC 2.1.1.64). Catalysed by polyprenyldihydroxybenzoate methyltransferase / 3-demethylubiquinol 3-O-methyltransferase: COQ3.
  Bilirubin <=> Bilirubin beta-diglucuronide. 2 UDP-glucuronate + Bilirubin <=> 2 UDP + Bilirubin beta-diglucuronide (R02389, EC 2.4.1.17). Catalysed by glucuronosyltransferase: 103008900, UGT2A3 (103009971), UGT1A3 (103011957).
  Bilirubin beta-diglucuronide <=> D-Urobilinogen. Bilirubin beta-diglucuronide + 2 H2O + 3 Reduced acceptor <=> D-Urobilinogen + 2 D-Glucuronate + 3 Acceptor (R04979, EC 3.2.1.31). Catalysed by beta-glucuronidase: GUSB (103014024).
  Bilirubin <=> Biliverdin. Bilirubin + NAD+ <=> Biliverdin + NADH + H+ (R02391, EC 1.3.1.24). Catalysed by biliverdin reductase: BLVRA (103006819); biliverdin reductase / flavin reductase: BLVRB (103014515).
  Bilirubin <=> Biliverdin. Bilirubin + NADP+ <=> Biliverdin + NADPH + H+ (R02393, EC 1.3.1.24). Catalysed by biliverdin reductase: BLVRA; biliverdin reductase / flavin reductase: BLVRB.
  Prunasin <=> Mandelonitrile. Prunasin + H2O <=> Mandelonitrile + D-Glucose (R02558, EC 3.2.1.21). Catalysed by beta-glucosidase: GBA3.
  Long-chain acyl-CoA <=> Long-chain fatty acid. Long-chain acyl-CoA + H2O <=> Long-chain fatty acid + CoA (R09450, EC 3.1.2.2). Catalysed by acyl-coenzyme A thioesterase 1/2/4: ACOT4 (102997243), ACOT2 (103004901); acyl-coenzyme A thioesterase THEM4: THEM4 (103002195); acyl-coenzyme A thioesterase 7: ACOT7 (102998002); acyl-coenzyme A thioesterase THEM5: THEM5 (103012688).
  Long-chain acyl-CoA <=> Long-chain alcohol. Long-chain acyl-CoA + 2 NADPH + 2 H+ <=> Long-chain alcohol + 2 NADP+ + CoA (R10104, EC 1.2.1.84). Catalysed by alcohol-forming fatty acyl-CoA reductase: FAR2 (103001187), FAR1 (103009399).
  Prunasin <=> Amygdalin. Prunasin + D-Glucose <=> Amygdalin + H2O (R02985, EC 3.2.1.21). Catalysed by beta-glucosidase: GBA3.
  (S)-3-Hydroxybutanoyl-CoA <=> Crotonoyl-CoA. (S)-3-Hydroxybutanoyl-CoA <=> Crotonoyl-CoA + H2O (R03026, EC 4.2.1.17). Catalysed by enoyl-CoA hydratase: ECHS1 (103020372); enoyl-CoA hydratase / 3-hydroxyacyl-CoA dehydrogenase / 3,2-trans-enoyl-CoA isomerase: EHHADH; enoyl-CoA hydratase / long-chain 3-hydroxyacyl-CoA dehydrogenase: HADHA (103001885).
  (S)-2-Methylbutanoyl-CoA <=> 2-Methylbut-2-enoyl-CoA. (S)-2-Methylbutanoyl-CoA + Acceptor <=> 2-Methylbut-2-enoyl-CoA + Reduced acceptor (R03172, EC 1.3.8.1, 1.3.8.5, 1.3.8.7). Catalysed by butyryl-CoA dehydrogenase: ACADS; acyl-CoA dehydrogenase: ACADM; short-chain 2-methylacyl-CoA dehydrogenase: ACADSB.
  Links (S)-2-Methylbutanoyl-CoA and CoA. (S)-2-Methylbutanoyl-CoA + Enzyme N6-(dihydrolipoyl)lysine <=> CoA + [Dihydrolipoyllysine-residue (2-methylpropanoyl)transferase] S-(2-methylbutanoyl)dihydrolipoyllysine (R03174, EC 2.3.1.168). Catalysed by 2-oxoisovalerate dehydrogenase E2 component (dihydrolipoyl transacylase): DBT (103003529).
  Lathosterol <=> 5alpha-Cholest-8-en-3beta-ol (R03353, EC 5.3.3.5). Catalysed by cholestenol Delta-isomerase: EBP.
  Calcidiol <=> Vitamin D3. Calcidiol + [Oxidized NADPH---hemoprotein reductase] + H2O <=> Vitamin D3 + [Reduced NADPH---hemoprotein reductase] + Oxygen (R03611, EC 1.14.14.24). Catalysed by vitamin D 25-hydroxylase: 103007249.
  5-Phosphoribosylamine <=> 5'-Phosphoribosylglycinamide. ATP + 5-Phosphoribosylamine + Glycine <=> ADP + Orthophosphate + 5'-Phosphoribosylglycinamide (R04144, EC 6.3.4.13). Catalysed by phosphoribosylamine--glycine ligase / phosphoribosylglycinamide formyltransferase / phosphoribosylformylglycinamidine cyclo-ligase: GART (102999179).
  5'-Phosphoribosylglycinamide <=> 5'-Phosphoribosyl-N-formylglycinamide. 10-Formyltetrahydrofolate + 5'-Phosphoribosylglycinamide <=> Tetrahydrofolate + 5'-Phosphoribosyl-N-formylglycinamide (R04325, EC 2.1.2.2). Catalysed by phosphoribosylamine--glycine ligase / phosphoribosylglycinamide formyltransferase / phosphoribosylformylglycinamidine cyclo-ligase: GART.
  5'-Phosphoribosyl-N-formylglycinamide <=> 2-(Formamido)-N1-(5'-phosphoribosyl)acetamidine. ATP + 5'-Phosphoribosyl-N-formylglycinamide + L-Glutamine + H2O <=> ADP + Orthophosphate + 2-(Formamido)-N1-(5'-phosphoribosyl)acetamidine + L-Glutamate (R04463, EC 6.3.5.3). Catalysed by phosphoribosylformylglycinamidine synthase: PFAS (103019154).
  2-(Formamido)-N1-(5'-phosphoribosyl)acetamidine <=> Aminoimidazole ribotide. ATP + 2-(Formamido)-N1-(5'-phosphoribosyl)acetamidine <=> ADP + Orthophosphate + Aminoimidazole ribotide (R04208, EC 6.3.3.1). Catalysed by phosphoribosylamine--glycine ligase / phosphoribosylglycinamide formyltransferase / phosphoribosylformylglycinamidine cyclo-ligase: GART.
  1-(5-Phospho-D-ribosyl)-5-amino-4-imidazolecarboxylate <=> Aminoimidazole ribotide. 1-(5-Phospho-D-ribosyl)-5-amino-4-imidazolecarboxylate <=> Aminoimidazole ribotide + CO2 (R04209, EC 4.1.1.21). Catalysed by phosphoribosylaminoimidazole carboxylase / phosphoribosylaminoimidazole-succinocarboxamide synthase: PAICS (103009147).
  1-(5-Phospho-D-ribosyl)-5-amino-4-imidazolecarboxylate <=> 1-(5'-Phosphoribosyl)-5-amino-4-(N-succinocarboxamide)-imidazole. ATP + 1-(5-Phospho-D-ribosyl)-5-amino-4-imidazolecarboxylate + L-Aspartate <=> ADP + Orthophosphate + 1-(5'-Phosphoribosyl)-5-amino-4-(N-succinocarboxamide)-imidazole (R04591, EC 6.3.2.6). Catalysed by phosphoribosylaminoimidazole carboxylase / phosphoribosylaminoimidazole-succinocarboxamide synthase: PAICS.
  1-(5'-Phosphoribosyl)-5-amino-4-(N-succinocarboxamide)-imidazole <=> 1-(5'-Phosphoribosyl)-5-amino-4-imidazolecarboxamide. 1-(5'-Phosphoribosyl)-5-amino-4-(N-succinocarboxamide)-imidazole <=> Fumarate + 1-(5'-Phosphoribosyl)-5-amino-4-imidazolecarboxamide (R04559, EC 4.3.2.2). Catalysed by adenylosuccinate lyase: ADSL (103020170).
  1-(5'-Phosphoribosyl)-5-amino-4-imidazolecarboxamide <=> 1-(5'-Phosphoribosyl)-5-formamido-4-imidazolecarboxamide. 10-Formyltetrahydrofolate + 1-(5'-Phosphoribosyl)-5-amino-4-imidazolecarboxamide <=> Tetrahydrofolate + 1-(5'-Phosphoribosyl)-5-formamido-4-imidazolecarboxamide (R04560, EC 2.1.2.3). Catalysed by phosphoribosylaminoimidazolecarboxamide formyltransferase / IMP cyclohydrolase: ATIC.
  (2S,3S)-3-Hydroxy-2-methylbutanoyl-CoA <=> 2-Methylacetoacetyl-CoA. (2S,3S)-3-Hydroxy-2-methylbutanoyl-CoA + NAD+ <=> 2-Methylacetoacetyl-CoA + NADH + H+ (R04203, EC 1.1.1.178, 1.1.1.35). Catalysed by 3-hydroxyacyl-CoA dehydrogenase: HADH; enoyl-CoA hydratase / 3-hydroxyacyl-CoA dehydrogenase / 3,2-trans-enoyl-CoA isomerase: EHHADH; 3-hydroxyacyl-CoA dehydrogenase / 3-hydroxy-2-methylbutyryl-CoA dehydrogenase: HSD17B10 (103010500).
  (2S,3S)-3-Hydroxy-2-methylbutanoyl-CoA <=> 2-Methylbut-2-enoyl-CoA. (2S,3S)-3-Hydroxy-2-methylbutanoyl-CoA <=> 2-Methylbut-2-enoyl-CoA + H2O (R04204, EC 4.2.1.17). Catalysed by enoyl-CoA hydratase: ECHS1; enoyl-CoA hydratase / 3-hydroxyacyl-CoA dehydrogenase / 3,2-trans-enoyl-CoA isomerase: EHHADH; enoyl-CoA hydratase / long-chain 3-hydroxyacyl-CoA dehydrogenase: HADHA.
  Lathosterol <=> 7-Dehydrocholesterol. Lathosterol + 2 Ferrocytochrome b5 + Oxygen + 2 H+ <=> 7-Dehydrocholesterol + 2 Ferricytochrome b5 + 2 H2O (R07215, EC 1.14.19.20). Catalysed by Delta7-sterol 5-desaturase: SC5D.
  1,7-Dimethylxanthine <=> Caffeine. Caffeine + NADPH + Oxygen + H+ <=> 1,7-Dimethylxanthine + NADP+ + Formaldehyde + H2O (R07939, EC 1.14.14.1). Catalysed by cytochrome P450 family 1 subfamily A2: 103007560.
  1,7-Dimethylxanthine <=> 5-Acetylamino-6-formylamino-3-methyluracil (R07940, EC 2.3.1.5). Catalysed by arylamine N-acetyltransferase: 102999256.
  1,7-Dimethylxanthine <=> 1,7-Dimethyluric acid. 1,7-Dimethylxanthine + Oxygen + H2O <=> 1,7-Dimethyluric acid + Hydrogen peroxide (R07977, EC 1.17.3.2). Catalysed by xanthine dehydrogenase/oxidase: XDH (103004564).
  alpha-D-Glucose <=> alpha-D-Glucose 6-phosphate. alpha-D-Glucose + ADP <=> alpha-D-Glucose 6-phosphate + AMP (R09085, EC 2.7.1.147). Catalysed by ADP-dependent glucokinase: ADPGK.
  Very-long-chain (3R)-3-hydroxyacyl-CoA <=> Very-long-chain 3-oxoacyl-CoA. Very-long-chain (3R)-3-hydroxyacyl-CoA + NADP+ <=> Very-long-chain 3-oxoacyl-CoA + NADPH + H+ (R10826, EC 1.1.1.330). Catalysed by 17beta-estradiol 17-dehydrogenase / very-long-chain 3-oxoacyl-CoA reductase: HSD17B12 (102998439).
  Very-long-chain (3R)-3-hydroxyacyl-CoA <=> Very-long-chain trans-2,3-dehydroacyl-CoA. Very-long-chain (3R)-3-hydroxyacyl-CoA <=> Very-long-chain trans-2,3-dehydroacyl-CoA + H2O (R10827, EC 4.2.1.134). Catalysed by very-long-chain (3R)-3-hydroxyacyl-CoA dehydratase: HACD4 (103007060), HACD2 (103007654), HACD3 (103010311), HACD1 (103016241).
  Very-long-chain trans-2,3-dehydroacyl-CoA <=> Very-long-chain acyl-CoA. Very-long-chain acyl-CoA + NADP+ <=> Very-long-chain trans-2,3-dehydroacyl-CoA + NADPH + H+ (R10828, EC 1.3.1.93). Catalysed by very-long-chain enoyl-CoA reductase: TECR (102997227).
  UDP-glucose <=> D-Glucose 1-phosphate. UDP-glucose + H2O <=> UMP + D-Glucose 1-phosphate (R00287, EC 3.6.1.9). Catalysed by ectonucleotide pyrophosphatase/phosphodiesterase family member 1/3: ENPP3 (103007617), ENPP1 (103008111).
  UDP-glucose <=> D-Glucose 1-phosphate. UTP + D-Glucose 1-phosphate <=> Diphosphate + UDP-glucose (R00289, EC 2.7.7.9). Catalysed by UTP--glucose-1-phosphate uridylyltransferase: 103003222, UGP2 (103017126).
  UDP-glucose <=> Amylose. UDP-glucose + Amylose <=> UDP + Amylose (R00292, EC 2.4.1.11). Catalysed by glycogen synthase: GYS2 (103007749), GYS1 (103019791); glycogenin: GYG1 (103001146), GYG2 (103003273).
  D-Fructose <=> D-Fructose 6-phosphate. ATP + D-Fructose <=> ADP + D-Fructose 6-phosphate (R00760, EC 2.7.1.1). Catalysed by hexokinase: HK1, HKDC1, HK2, HK3.
  Sucrose <=> D-Fructose. Sucrose + H2O <=> D-Fructose + D-Glucose (R00801, EC 3.2.1.10, 3.2.1.20, 3.2.1.48). Catalysed by sucrase-isomaltase: SI (103011824); maltase-glucoamylase: MGAM (103004683); lysosomal alpha-glucosidase: GAA (103019416); neutral alpha-glucosidase C: GANC (103005791).
  (S)-3-Methyl-2-oxopentanoic acid + Enzyme N6-(lipoyl)lysine <=> [Dihydrolipoyllysine-residue (2-methylpropanoyl)transferase] S-(2-methylbutanoyl)dihydrolipoyllysine + CO2 (R04225, EC 1.2.4.4). Catalysed by 2-oxoisovalerate dehydrogenase E1 component subunit alpha: BCKDHA (103004548); 2-oxoisovalerate dehydrogenase E1 component subunit beta: BCKDHB (103010716).
  Episterol + 2 Ferrocytochrome b5 + Oxygen + 2 H+ <=> 5,7,24(28)-Ergostatrienol + 2 Ferricytochrome b5 + 2 H2O (R07505). Catalysed by Delta7-sterol 5-desaturase: SC5D.
  Enzyme N6-(dihydrolipoyl)lysine + NAD+ <=> Enzyme N6-(lipoyl)lysine + NADH + H+ (R07618, EC 1.8.1.4). Catalysed by dihydrolipoyl dehydrogenase: DLD.

Other genes on the map
  PDHX (103012403): dihydrolipoamide dehydrogenase-binding protein of pyruvate dehydrogenase complex [K13997]
  BPNT2 (103016546): inositol monophosphatase domain containing 1 [K15759; EC 3.1.3.7]

Modules complete in this genome
  C10-C20 isoprenoid biosynthesis, non-plant eukaryotes (M00367)
  C5 isoprenoid biosynthesis, mevalonate pathway (M00095)
  Heme biosynthesis, animals and fungi, glycine => heme (M00868)
